Organism: Escherichia coli K-12 MG1655
Source: ECMDB

## Proteins
1-acyl-sn-glycerol-3-phosphate acyltransferase (plsC, b3018, P26647); Acyl carrier protein (acpP, b1094, P0A6A8); CDP-diacylglycerol--serine O-phosphatidyltransferase (pssA, b2585, P23830); Glycerol-3-phosphate acyltransferase (plsB, b4041, P0A7A7); Glycerol-3-phosphate dehydrogenase [NAD(P)+] (gpsA, b3608, P0A6S7); Phosphatidate cytidylyltransferase (cdsA, b0175, P0ABG1); Phosphatidylserine decarboxylase proenzyme (psd, b4160, P0A8K1)

## Metabolites
CDP-DG(14:0/10:0); Carbon dioxide; Coenzyme A; Cytidine monophosphate; Cytidine triphosphate; DG(14:0/10:0/0:0); DG(19:1(9Z)/18:1(9Z)/0:0); Dihydroxyacetone phosphate; Glycerol 3-phosphate; Hydrogen ion; L-Serine; LPA(18:1(9Z)/0:0); NADP; NADPH; Octadecenoyl-CoA (N-C18:1CoA); PE(14:0(3-OH)/10:0(3-OH)); PS(14:0(3-OH)/10:0(3-OH)); Pyrophosphate; Stearoyl-CoA

## Reactions of these enzymes among the pathway's metabolites
1. Dihydroxyacetone phosphate + Hydrogen Ion + NADPH => NADP + Glycerol 3-phosphate; enzyme: Glycerol-3-phosphate dehydrogenase [NAD(P)+] (gpsA)
2. DG(14:0/10:0/0:0) + Hydrogen Ion + Cytidine triphosphate => CDP-DG(14:0/10:0) + Pyrophosphate; enzyme: Phosphatidate cytidylyltransferase (cdsA)
3. CDP-DG(14:0/10:0) + L-Serine => PS(14:0(3-OH)/10:0(3-OH)) + Cytidine monophosphate + Hydrogen Ion; enzyme: CDP-diacylglycerol--serine O-phosphatidyltransferase (pssA)
4. PS(14:0(3-OH)/10:0(3-OH)) + Hydrogen Ion => PE(14:0(3-OH)/10:0(3-OH)) + Carbon dioxide; enzyme: Phosphatidylserine decarboxylase proenzyme (psd)

Pathway: phospholipid biosynthesis CDP-DG(14:0/10:0) (PW001793)